One subsystem of Path2Models BMID000000141684, a genome-scale metabolic model of Agrobacterium vitis (strain S4 / ATCC BAA-846): 2 reactions and 2 genes.
The model assigns no subsystems; reactions are grouped by the KEGG pathway of their KEGG reaction, so a group may be only a fragment of its pathway. Arrows are two-way because the pipeline did not curate directions.

1. delta2-isopentenyl-diphosphate:tRNA isopentenyltransferase, EC 2.5.1.75, 2.5.1.8
   Dimethylallyl diphosphate + polynucleotide <=> diphosphate(3-) + tRNA containing 6-isopentenyladenosine  (intracellular)
   Genes: Avi_2808

2. 2-Isopentenyl-diphosphate:AMP delta2-isopentenyltransferase, EC 2.5.1.27
   Dimethylallyl diphosphate + AMP <=> diphosphate(3-) + N(6)-(dimethylallyl)adenosine 5'-phosphate(2-)  (intracellular)
   Genes: MetaCyc_GH2Y_5137_MONOMER

Genes: Avi_2808, MetaCyc_GH2Y_5137_MONOMER

Subsystem: Zeatin biosynthesis